Central Metabolism in an organism or community that the file does not name
Subsystem of P2_A3 (Mvgnu/glyclact), a genome-scale metabolic model of an organism or community that the file does not name. It holds 5 reactions and 4 genes.
The model file names no subsystems; reactions are grouped by the subsystem or pathway that their identifiers have in BiGG, VMH, KEGG or MetaCyc, so a group may be only a fragment of its pathway.

1. 1,3-propanediol dehydrogenase, EC 1.1.1.202
   3-Hydroxypropanal + H+ + NADH <=> 1,3-Propanediol + NAD+  (cytosol)

2. Isobutyryl-CoA mutase, EC 5.4.99.13
   Butanoyl-CoA <=> Isobutyryl-CoA  (cytosol)

3. Inositol 2-dehydrogenase, EC 1.1.1.18
   Myo-Inositol + NAD+ => 2-Inosose + H+ + NADH  (cytosol)
   Genes: JCDJINHA_02782 or JCDJINHA_03887

4. 3-oxoacid CoA-transferase (Succinyl-CoA: acetoacetate), EC 2.8.3.5
   Acetoacetate + Succinyl-CoA <=> Acetoacetyl-CoA + Succinate  (cytosol)
   Genes: JCDJINHA_02203 and JCDJINHA_02204

5. Vinylacetyl-CoA Delta-isomerase, EC 5.3.3.3
   Vinylacetyl-CoA <=> Crotonoyl-CoA  (cytosol)